A KEGG organism pathway
Organism: Halomonas sp. XH26 (Prokaryotes > Bacteria > other Gammaproteobacteria > Halomonas)
Derived from the reference map by orthology, which does not show that the pathway is active here.
Only part of this genome's gene assignments is listed here.

## Reaction sequence 1 (genes listed for only part of it)
(1) D-Fructose 6-phosphate => D-Glucosamine 6-phosphate. Reaction R00768.
(2) D-Glucosamine 6-phosphate => alpha-D-Glucosamine 1-phosphate. alpha-D-Glucosamine 1-phosphate <=> D-Glucosamine 6-phosphate (R02060, EC 5.4.2.10). Catalysed by phosphoglucosamine mutase: glmM (J4377_01785), glmM (J4377_11680).
(3) alpha-D-Glucosamine 1-phosphate => N-Acetyl-alpha-D-glucosamine 1-phosphate. Acetyl-CoA + alpha-D-Glucosamine 1-phosphate <=> CoA + N-Acetyl-alpha-D-glucosamine 1-phosphate (R05332, EC 2.3.1.157). Catalysed by bifunctional UDP-N-acetylglucosamine pyrophosphorylase / glucosamine-1-phosphate N-acetyltransferase: glmU (J4377_18575).
(4) N-Acetyl-alpha-D-glucosamine 1-phosphate => UDP-N-acetyl-alpha-D-glucosamine. UTP + N-Acetyl-alpha-D-glucosamine 1-phosphate <=> Diphosphate + UDP-N-acetyl-alpha-D-glucosamine (R00416, EC 2.7.7.23). Catalysed by bifunctional UDP-N-acetylglucosamine pyrophosphorylase / glucosamine-1-phosphate N-acetyltransferase: glmU.
(5) UDP-N-acetyl-alpha-D-glucosamine => UDP-N-acetyl-3-(1-carboxyvinyl)-D-glucosamine. Phosphoenolpyruvate + UDP-N-acetyl-alpha-D-glucosamine <=> UDP-N-acetyl-3-(1-carboxyvinyl)-D-glucosamine + Orthophosphate (R00660, EC 2.5.1.7). Catalysed by UDP-N-acetylglucosamine 1-carboxyvinyltransferase: murA (J4377_10900).
(6) UDP-N-acetyl-3-(1-carboxyvinyl)-D-glucosamine => UDP-N-acetylmuramate. UDP-N-acetylmuramate + NAD+ <=> UDP-N-acetyl-3-(1-carboxyvinyl)-D-glucosamine + NADH + H+ (R03191, EC 1.3.1.98). Catalysed by UDP-N-acetylmuramate dehydrogenase: murB (J4377_10645). Alternatively: UDP-N-acetylmuramate + NADP+ <=> UDP-N-acetyl-3-(1-carboxyvinyl)-D-glucosamine + NADPH + H+ (R03192, EC 1.3.1.98). Catalysed by UDP-N-acetylmuramate dehydrogenase: murB.

## Reaction sequence 2 (genes listed for only part of it)
(1) Sedoheptulose 7-phosphate => D-glycero-beta-D-manno-Heptose 7-phosphate. Reaction R05645.
(2) D-glycero-beta-D-manno-Heptose 7-phosphate => D-glycero-beta-D-manno-Heptose 1,7-bisphosphate. ATP + D-glycero-beta-D-manno-Heptose 7-phosphate <=> ADP + D-glycero-beta-D-manno-Heptose 1,7-bisphosphate (R05646, EC 2.7.1.167). Catalysed by D-beta-D-heptose 7-phosphate kinase / D-beta-D-heptose 1-phosphate adenosyltransferase: hldE (J4377_00085).
(3) D-glycero-beta-D-manno-Heptose 1,7-bisphosphate => D-glycero-beta-D-manno-Heptose 1-phosphate. D-glycero-beta-D-manno-Heptose 1,7-bisphosphate + H2O <=> D-glycero-beta-D-manno-Heptose 1-phosphate + Orthophosphate (R05647, EC 3.1.3.82). Catalysed by D-glycero-D-manno-heptose 1,7-bisphosphate phosphatase: gmhB (J4377_00025).
(4) D-glycero-beta-D-manno-Heptose 1-phosphate => ADP-D-glycero-beta-D-manno-heptose. ATP + D-glycero-beta-D-manno-Heptose 1-phosphate <=> Diphosphate + ADP-D-glycero-beta-D-manno-heptose (R05644, EC 2.7.7.70). Catalysed by D-beta-D-heptose 7-phosphate kinase / D-beta-D-heptose 1-phosphate adenosyltransferase: hldE.
(5) ADP-D-glycero-beta-D-manno-heptose <=> ADP-L-glycero-beta-D-manno-heptose (R05176, EC 5.1.3.20). Catalysed by ADP-L-glycero-D-manno-heptose 6-epimerase: rfaD (J4377_00045).

## Reaction sequence 3 (genes listed for only part of it)
(1) D-Ribulose 5-phosphate => D-Arabinose 5-phosphate. Reaction R01530.
(2) D-Arabinose 5-phosphate => 3-Deoxy-D-manno-octulosonate 8-phosphate. 3-Deoxy-D-manno-octulosonate 8-phosphate + Orthophosphate <=> Phosphoenolpyruvate + D-Arabinose 5-phosphate + H2O (R03254, EC 2.5.1.55). Catalysed by 2-dehydro-3-deoxyphosphooctonate aldolase (KDO 8-P synthase): kdsA (J4377_03650).
(3) 3-Deoxy-D-manno-octulosonate 8-phosphate => 3-Deoxy-D-manno-octulosonate. 3-Deoxy-D-manno-octulosonate 8-phosphate + H2O <=> 3-Deoxy-D-manno-octulosonate + Orthophosphate (R03350, EC 3.1.3.45). Catalysed by 3-deoxy-D-manno-octulosonate 8-phosphate phosphatase (KDO 8-P phosphatase): J4377_10940.
(4) 3-Deoxy-D-manno-octulosonate => CMP-3-deoxy-D-manno-octulosonate. CTP + 3-Deoxy-D-manno-octulosonate <=> Diphosphate + CMP-3-deoxy-D-manno-octulosonate (R03351, EC 2.7.7.38). Catalysed by 3-deoxy-manno-octulosonate cytidylyltransferase (CMP-KDO synthetase): kdsB (J4377_10655).

## Reaction sequence 4 (genes listed for only part of it)
(1) D-Glucose 1-phosphate => dTDP-glucose. dTTP + D-Glucose 1-phosphate <=> Diphosphate + dTDP-glucose (R02328, EC 2.7.7.24). Catalysed by glucose-1-phosphate thymidylyltransferase: rfbA (J4377_11745).
(2) dTDP-glucose => dTDP-4-oxo-6-deoxy-D-glucose. dTDP-glucose <=> dTDP-4-oxo-6-deoxy-D-glucose + H2O (R06513, EC 4.2.1.46). Catalysed by dTDP-glucose 4,6-dehydratase: rfbB (J4377_11765).
(3) dTDP-4-oxo-6-deoxy-D-glucose <=> dTDP-4-dehydro-beta-L-rhamnose (R06514, EC 5.1.3.13). Catalysed by dTDP-4-dehydrorhamnose 3,5-epimerase: rfbC (J4377_11740).
(4) dTDP-4-dehydro-beta-L-rhamnose => dTDP-L-rhamnose. Reaction R02777.

## Further reactions
D-glycero-alpha-D-manno-Heptose 1,7-bisphosphate => D-glycero-alpha-D-manno-Heptose 1-phosphate. D-glycero-alpha-D-manno-Heptose 1,7-bisphosphate + H2O <=> D-glycero-alpha-D-manno-Heptose 1-phosphate + Orthophosphate (R09771, EC 3.1.3.83). Catalysed by D-glycero-D-manno-heptose 1,7-bisphosphate phosphatase: gmhB.
alpha-D-Glucose => alpha-D-Glucose 6-phosphate. ATP + alpha-D-Glucose <=> ADP + alpha-D-Glucose 6-phosphate (R01786, EC 2.7.1.2). Catalysed by glucokinase: glk (J4377_06855).
UDP-glucose <=> UDP-alpha-D-galactose (R00291, EC 5.1.3.2). Catalysed by UDP-glucose 4-epimerase: galE (J4377_11695), galE (J4377_11805).
alpha-D-Glucose 6-phosphate <=> D-Fructose 6-phosphate (R13199, EC 5.3.1.9). Catalysed by glucose-6-phosphate isomerase: pgi (J4377_06665), pgi (J4377_11265), pgi (J4377_11620).

Name of this pathway: Biosynthesis of nucleotide sugars - Halomonas sp. XH26
KEGG pathway haxh01250
Class: Pathway map

## Modules complete in this genome
CMP-KDO biosynthesis, ribulose-5P => CMP-KDO (M00063)
ADP-LDmanHep biosynthesis, sedoheptulose-7P => ADP-LDmanHep (M00064)
UDP-Glc biosynthesis, Glc => UDP-Glc (M00549)
dTDP-L-Rha biosynthesis, Glc-1P => dTDP-L-Rha (M00793)
UDP-GlcNAc biosynthesis, prokaryotes, Fru-6P => UDP-GlcNAc (M00909)
UDP-MurNAc biosynthesis, Fru-6P => UDP-MurNAc (M00995)
